AGORA 1.03 Methanobrevibacter smithii ATCC 35061: Exchange/demand reaction
Organism: Methanobrevibacter smithii ATCC 35061
99 reactions and 27 genes.

reaction | equation | compartment | EC | gene rule | PMID
Demand for ATP, Cytosolic | ATP + H2O -> ADP + H+ + phosphate | cytosol | - | none (spontaneous) | -
DNA replication | -> DNA replication | cytosol | - | (peg.116 and peg.642 and peg.713 and peg.796) or (peg.59 and peg.642 and peg.713 and peg.796) | -
Protein biosynthesis | -> Protein biosynthesis | cytosol | - | peg.1099 and peg.1170 and peg.1179 and peg.1212 and peg.1229 and peg.1234 and peg.1250 and peg.1336 and peg.1445 and peg.1471 and peg.159 and peg.1699 and peg.219 and peg.271 and peg.278 and peg.280 and peg.290 and peg.511 and peg.616 and peg.73 | -
RNA transcription | -> RNA transcription | cytosol | - | peg.178 and peg.799 | -
Boundary reactions, extracellular space, both ways: 12-Dehydrocholate; chenodeoxycholate; acetate; acetaldehyde; Adenosine; Adenosylcobalamin; D-alanine; L-alanine; L-alanyl-L-aspartate; L-alanyl-L-glutamine; L-alanyl-L-glutamate; L-alanylglycine; L-alanyl-L-histidine; L-alanyl-L-leucine; L-alanyl-L-threonine; L-asparagine; L-aspartate(1-); Biotin; calcium(2+); Cob(I)alamin; Cob(II)alamin; Cadmium; L-cysteinylglycine; Methane; Cholate; chorismate; Chloride; carbon dioxide; Co2+; Cu2+; L-cysteine; glycochenodeoxycholate; ethanol; formaldehyde; Fe2+; Fe3+; Formate; glycocholate; L-glutamine; L-glutamate(1-); Glycine; Glycyl-L-asparagine; Glycyl-L-aspartate; Gly-Cys; Glycyl-L-glutamine; Glycyl-L-glutamate; Glycylleucine; Glycyl-L-methionine; Glycylphenylalanine; Glycylproline; Glycyl-L-tyrosine; proton; Hydrogen; Water; Bicarbonate; Hg2+; L-histidine; Hypoxanthine; Indole; potassium; L-leucine; L-lysinium(1+); methanol; L-methionine; L-methionyl-L-alanine; magnesium; Mn2+; Molybdate; Sodium; Nicotinate; Ammonium; Nitrate; O2; Lead; L-phenylalanine; hydrogenphosphate; (R)-Pantothenate; L-proline; pyruvate; sulfate; Spermidine; Succinate; Taurine; taurocholate; taurochenodeoxycholate; Thiamin; L-threonine; L-tryptophan; L-tyrosine; uracil; Urea; Uridine; Zinc.
Boundary reactions, cytosol, both ways: Produced biomass; 5,6-Dimethylbenzimidazole.

Genes: peg.116, peg.642, peg.713, peg.796, peg.59, peg.1099, peg.1170, peg.1179, peg.1212, peg.1229, peg.1234, peg.1250, peg.1336, peg.1445, peg.1471, peg.159, peg.1699, peg.219, peg.271, peg.278, peg.280, peg.290, peg.511, peg.616, peg.73, peg.178, peg.799